One subsystem of AGORA2 Vibrio mimicus VM223, a genome-scale metabolic model of Vibrio mimicus VM223, version 2.01: 24 reactions and 44 genes.

1. O3-acetyl-L-serine:pyrazole 1-(2-amino-2-carboxyethyl)transferase
   O-Acetyl-L-serine + Pyrazole <-> Acetate + beta-Pyrazol-1-ylalanine + H+  (cytosol)
   Genes: kdsA

2. aspartate kinase, irreversible
   L-aspartate + ATP -> 4-Phospho-L-aspartate + ADP  (cytosol)
   Genes: 675820.3.3539.peg or 675820.3.3845.peg or 675820.3.625.peg or 675820.3.783.peg

3. aspartate-semialdehyde dehydrogenase, EC 1.2.1.11
   L-Aspartate 4-semialdehyde + NADP+ + phosphate <-> 4-Phospho-L-aspartate + H+ + NADPH  (cytosol)
   Genes: 675820.3.3217_2.peg or 675820.3.3307_2.peg
   MetaNetX MNXR832

4. Choline sulfate sulfohydrolase, EC 3.1.6.6
   Choline sulfate + H2O -> Choline + H+ + sulfate  (cytosol)
   Genes: VMA_RS05920 or VMA_RS15280
   MetaNetX MNXR1156

5. choline dehydrogenase, EC 1.1.1.-, 1.1.1.1
   Choline + NAD+ -> betaine aldehyde + H+ + NADH  (cytosol)
   Genes: VMA_RS04380 or WP_000383610.1 or VMA_RS16485 or WP_000486149.1 or WP_000199487.1
   Rhea 33054; KEGG R08557; MetaNetX MNXR96697

6. pro-D[c]:oxygen oxidoreductase (deaminating), EC 1.4.3.3
   O2 + D-proline -> 1-pyrroline-2-carboxylate + Hydrogen peroxide + H+  (cytosol)
   Genes: WP_000164624.1
   MetaNetX MNXR68756

7. homoserine dehydrogenase (NADH), EC 1.1.1.3
   L-homoserine + NAD+ <-> L-Aspartate 4-semialdehyde + H+ + NADH  (cytosol)
   Genes: 675820.3.3539_1.peg or 675820.3.3845_1.peg
   MetaNetX MNXR3044

8. homoserine dehydrogenase (NADPH), EC 1.1.1.3
   L-homoserine + NADP+ <-> L-Aspartate 4-semialdehyde + H+ + NADPH  (cytosol)
   Genes: 675820.3.3539.peg or 675820.3.3845.peg
   MetaNetX MNXR3045

9. homoserine kinase, EC 2.7.1.39
   ATP + L-homoserine -> ADP + H+ + O-phosphonato-L-homoserine(2-)  (cytosol)
   Genes: 675820.3.3538_6.peg
   Rhea 13988; KEGG R01771; MetaNetX MNXR100737

10. Threonine Synthase, EC 4.2.3.1
   H2O + O-phosphonato-L-homoserine(2-) -> phosphate + L-threonine  (cytosol)
   Genes: 675820.3.3537.peg
   KEGG R01466; MetaNetX MNXR104846

11. Threonine aldolase
   L-threonine -> Acetaldehyde + Glycine  (cytosol)
   Genes: 675820.3.1749.peg

12. glycine-cleavage complex, EC 1.4.4.2
   Glycine + H+ + Lipoylprotein -> S-Aminomethyldihydrolipoylprotein + CO2  (cytosol)
   Genes: VMA_RS05850
   MetaNetX MNXR55549

13. glycine cleavage complex, EC 2.1.2.10
   S-Aminomethyldihydrolipoylprotein + 5,6,7,8-Tetrahydrofolate -> Dihydrolipolprotein + 5,10-Methylenetetrahydrofolate + Ammonium  (cytosol)
   Genes: (VMA_RS05830 and VMA_RS05845) or (WP_000836545.1 or WP_000054946.1 or VMA_RS17600)
   MetaNetX MNXR82977

14. glycine-cleavage complex, EC 1.8.1.4
   Dihydrolipolprotein + NAD+ -> H+ + Lipoylprotein + NADH  (cytosol)
   Genes: (WP_001080395.1 or VMA_RS19575) or (VMA_RS05850 and VMA_RS05845) or (unknown gene and VMA_RS05845 and unknown gene)
   MetaNetX MNXR2572

15. glycine C-acetyltransferase, EC 2.3.1.29
   Acetyl-CoA + Glycine <-> L-2-amino-3-oxobutanoic acid + CoA  (cytosol)
   Genes: 675820.3.1219_4.peg
   MetaNetX MNXR69171

16. L-threonine dehydrogenase, EC 1.1.1.103
   NAD+ + L-threonine -> L-2-amino-3-oxobutanoic acid + H+ + NADH  (cytosol)
   Genes: 675820.3.1210.peg or 675820.3.1218.peg
   MetaNetX MNXR69968

17. L-Threonine Deaminase, EC 4.3.1.19
   L-threonine -> 2-Oxobutanoate + Ammonium  (cytosol)
   Genes: 675820.3.3969_3.peg
   KEGG R00996; MetaNetX MNXR104714

18. O-carbamoyl-L-serine ammonia-lyase (decarboxylating; pyruvate-forming)
   H2O + H+ + O-Carbamoyl-L-serine <-> CO2 + 2 Ammonium + Pyruvate  (cytosol)
   Genes: DYA86_RS02970 or WP_000948679.1

19. serine-pyruvate aminotransferase, EC 2.6.1.51
   Pyruvate + L-serine <-> L-alanine + 3-hydroxypyruvate  (cytosol)
   Genes: VMA_RS04105 and VMA_RS04105
   KEGG R00585; MetaNetX MNXR104504

20. glycerate dehydrogenase, EC 1.1.1.29
   H+ + 3-hydroxypyruvate + NADH <-> D-glycerate + NAD+  (cytosol)
   Genes: WP_000056867.1 or VMA_RS18915
   MetaNetX MNXR2769

21. 3-Phospho-D-glycerateNAD+ 2-oxidoreductase, EC 1.1.1.95
   3-Phospho-D-glycerate + NAD+ <-> 3-phosphonatooxypyruvate(3-) + H+ + NADH  (cytosol)
   Genes: 675820.3.1892.peg or 675820.3.3649.peg or 675820.3.374.peg
   MetaNetX MNXR4184

22. Phosphoserine Transaminase, EC 2.6.1.52
   3-phosphonatooxypyruvate(3-) + L-glutamate -> 2-Oxoglutarate + O-Phospho-L-serine  (cytosol)
   Genes: 675820.3.2377_2.peg
   Rhea 14332; KEGG R04173; MetaNetX MNXR103225

23. Phosphoserine Phosphatase (L-Serine), EC 3.1.3.3
   H2O + O-Phospho-L-serine -> phosphate + L-serine  (cytosol)
   Genes: 675820.3.3519_4.peg
   Rhea 21211; KEGG R00582; MetaNetX MNXR103260

24. glycine hydroxymethyltransferase
   L-serine + 5,6,7,8-Tetrahydrofolate -> Glycine + H2O + 5,10-Methylenetetrahydrofolate  (cytosol)
   Genes: 675820.3.1113.peg or 675820.3.2102.peg

Subsystem: Glycine, serine, alanine, and threonine metabolism